output_orthofinder_from_HS (PaulineGHG/aucomana): putrescine degradation II
Organism: an organism or community that the file does not name
4 reactions and 4 genes.

1. glutamate--putrescine ligase (RXN0-3901)
   putrescine + L-glutamate + ATP → H+ + γ-glutamyl-L-putrescine + ADP + phosphate  (cytosol)
   Genes: ECIAI1_1322

2. gamma-glutamylputrescine oxidoreductase (RXN0-3921)
   γ-glutamyl-L-putrescine + H2O + dioxygen → 4-(γ-L-glutamylamino)butanal + hydrogen peroxide + ammonium  (cytosol)
   Genes: ECIAI1_1326

3. gamma-glutamyl-gamma-aminobutyraldehyde dehydrogenase (RXN0-3922)
   4-(γ-L-glutamylamino)butanal + NAD(P)+ + H2O → 4-(γ-L-glutamylamino)butanoate + NAD(P)H + 2 H+  (cytosol)
   Genes: ECIAI1_1325

4. gamma-glutamyl-gamma-aminobutyrate hydrolase (RXN0-3942)
   4-(γ-L-glutamylamino)butanoate + H2O → L-glutamate + 4-aminobutanoate  (cytosol)
   Genes: ECIAI1_1323